GCF_020709535.1 (pascalaldo/bigg_models_data): Valine, leucine, and isoleucine metabolism
Organism: an organism or community that the file does not name
17 reactions and 15 genes.
The model file names no subsystems; reactions are grouped by the subsystem or pathway that their identifiers have in BiGG, VMH, KEGG or MetaCyc, so a group may be only a fragment of its pathway.

- (R)-2,3-Dihydroxy-3-methylbutanoate -> 3-Methyl-2-oxobutanoate + H2O in the cytosol. Dihydroxy-acid dehydratase (2,3-dihydroxy-3-methylbutanoate) (EC 4.2.1.9), encoded by CLOINNGCF_020709535_10710. Rhea 24809, 24810; KEGG R04441; MetaNetX MNXR97358.
- 3-Methyl-2-oxobutanoate + Acetyl-CoA + H2O -> 3-Carboxy-3-hydroxy-4-methylpentanoate + CoA + H+ in the cytosol. 2-isopropylmalate synthase (EC 2.3.3.13), encoded by CLOINNGCF_020709535_14555. Rhea 21524, 21525; KEGG R01213; MetaNetX MNXR100879.
- 2-Isopropylmaleate + H2O <-> 3-Carboxy-3-hydroxy-4-methylpentanoate in the cytosol. 2-isopropylmalate hydratase (EC 4.2.1.33), encoded by CLOINNGCF_020709535_14560 and CLOINNGCF_020709535_14565. Rhea 16293, 16294; KEGG R03968; MetaNetX MNXR100826.
- 2-Oxoglutarate + L-Valine <-> 3-Methyl-2-oxobutanoate + L-Glutamate in the cytosol. Valine transaminase (EC 2.6.1.42, 2.6.1.6), encoded by CLOINNGCF_020709535_06835. Rhea 24813, 24814; KEGG R01214; MetaNetX MNXR96230.
- 3-Methyl-2-oxobutanoate + L-Alanine <-> Pyruvate + L-Valine in the cytosol. Valine-pyruvate aminotransferase (EC 2.6.1.66), encoded by CLOINNGCF_020709535_10770. Rhea 22912, 22913; KEGG R01215; MetaNetX MNXR105217.
- 2-Oxobutanoate + H+ + Pyruvate -> (S)-2-Aceto-2-hydroxybutanoate + CO2 in the cytosol. 2-aceto-2-hydroxybutanoate synthase (EC 2.2.1.6), encoded by CLOINNGCF_020709535_10695 or CLOINNGCF_020709535_20950 or CLOINNGCF_020709535_20955 or (CLOINNGCF_020709535_10695 and CLOINNGCF_020709535_20950) or (CLOINNGCF_020709535_20950 and CLOINNGCF_020709535_20955). Rhea 27654, 27655; KEGG R08648; MetaNetX MNXR95260.
- (S)-2-Aceto-2-hydroxybutanoate + H+ + NADPH <-> (R)-2,3-Dihydroxy-3-methylpentanoate + NADP+ in the cytosol. Ketol-acid reductoisomerase (2-Acetolactate) (EC 1.1.1.86), encoded by CLOINNGCF_020709535_10705. Rhea 13493, 13494; MetaNetX MNXR100902.
- (R)-2,3-Dihydroxy-3-methylpentanoate -> (S)-3-Methyl-2-oxopentanoate + H2O in the cytosol. Dihydroxy-acid dehydratase (2,3-dihydroxy-3-methylpentanoate) (EC 4.2.1.9), encoded by CLOINNGCF_020709535_10710. Rhea 27694, 27695; KEGG R05070; MetaNetX MNXR97359.
- 2-Oxoglutarate + L-Isoleucine <-> (S)-3-Methyl-2-oxopentanoate + L-Glutamate in the cytosol. Isoleucine transaminase (EC 2.6.1.42), encoded by CLOINNGCF_020709535_06835. Rhea 24801, 24802; KEGG R02199; MetaNetX MNXR96228.
- 2-Oxoglutarate + L-Leucine <-> 4-Methyl-2-oxopentanoate + L-Glutamate in the cytosol. Leucine transaminase (EC 2.6.1.42, 2.6.1.6, 2.6.1.67), encoded by CLOINNGCF_020709535_06835. Rhea 18321, 18322; KEGG R01090; MetaNetX MNXR96229.
- H+ + 2 Pyruvate -> (S)-2-Acetolactate + CO2 in the cytosol. Acetolactate synthase (EC 2.2.1.6), encoded by CLOINNGCF_020709535_10695 or CLOINNGCF_020709535_20950 or CLOINNGCF_020709535_20955 or (CLOINNGCF_020709535_20950 and CLOINNGCF_020709535_20955). Rhea 25249, 25250; KEGG R00226; MetaNetX MNXR95271.
- (R)-2,3-Dihydroxy-3-methylbutanoate + NADP+ <-> (S)-2-Acetolactate + H+ + NADPH in the cytosol. Ketol-acid reductoisomerase (2,3-dihydroxy-3-methylbutanoate) (EC 1.1.1.383, 1.1.1.86), encoded by CLOINNGCF_020709535_10705. Rhea 22068, 22069; KEGG R04439; MetaNetX MNXR97523.
- 3-Carboxy-2-hydroxy-4-methylpentanoate + NAD+ -> 3-Carboxy-4-methyl-2-oxopentanoate + H+ + NADH in the cytosol. 3-isopropylmalate dehydrogenase (EC 1.1.1.85), encoded by CLOINNGCF_020709535_08225 or CLOINNGCF_020709535_14570. Rhea 10892, 10893; KEGG R04426; MetaNetX MNXR100878.
- 3-Carboxy-4-methyl-2-oxopentanoate + H+ -> 4-Methyl-2-oxopentanoate + CO2 in the cytosol. 2-Oxo-4-methyl-3-carboxypentanoate decarboxylation (EC 1.1.1.85), encoded by CLOINNGCF_020709535_08225 or CLOINNGCF_020709535_14570 (can also be spontaneous). Rhea 25078, 25079; KEGG R01652; MetaNetX MNXR102180.
- 3-Carboxy-2-hydroxy-4-methylpentanoate <-> 2-Isopropylmaleate + H2O in the cytosol. 3-isopropylmalate dehydratase (EC 4.2.1.33), encoded by CLOINNGCF_020709535_14560 and CLOINNGCF_020709535_14565. Rhea 10676, 10677; KEGG R04001; MetaNetX MNXR100827.
- FAD + 2-methylbutanoyl-CoA -> Trans-2-Methylbut-2-enoyl-CoA + FADH2 + 4 H+ in the cytosol. MB2CFO, encoded by CLOINNGCF_020709535_19925.
- L-Threonine -> 2-Oxobutanoate + Ammonium in the cytosol. L-threonine deaminase (EC 4.3.1.19), encoded by CLOINNGCF_020709535_10690 or CLOINNGCF_020709535_18075. Rhea 22108, 22109; KEGG R00996; MetaNetX MNXR104714.

Genes: CLOINNGCF_020709535_10695, CLOINNGCF_020709535_20950, CLOINNGCF_020709535_20955, CLOINNGCF_020709535_10710, CLOINNGCF_020709535_06835, CLOINNGCF_020709535_08225, CLOINNGCF_020709535_14570, CLOINNGCF_020709535_14560, CLOINNGCF_020709535_14565, CLOINNGCF_020709535_14555, CLOINNGCF_020709535_10705, CLOINNGCF_020709535_19925, CLOINNGCF_020709535_10690, CLOINNGCF_020709535_18075, CLOINNGCF_020709535_10770